TCA cycle III (animals) in an organism or community that the file does not name
Subsystem of C_symbiosum (DriesClose/Validation-PaRMMoSaHN), a genome-scale metabolic model of an organism or community that the file does not name. It holds 10 reactions and 4 genes.

- ATP + CoA + Succinate <=> Phosphate + ADP + Succinyl-CoA in the cytosol. Succinate:CoA ligase (ADP-forming) (EC 6.2.1.5), no gene assigned. KEGG R00405; MetaNetX MNXR104635.
- Citrate <=> Isocitrate in the cytosol. citrate hydroxymutase (EC 4.2.1.3, 4.2.1.4), encoded by NOEMGP_00490 or NOEMGP_01900. KEGG R01324; MetaNetX MNXR95384.
- NAD + Isocitrate => CO2 + NADH + 2-Oxoglutarate in the cytosol. Isocitrate:NAD+ oxidoreductase (decarboxylating) (EC 1.1.1.87, 1.1.1.286), encoded by NOEMGP_08405 or NOEMGP_18765. KEGG R00709; MetaNetX MNXR100782.
- Isocitrate <=> H2O + cis-Aconitate in the cytosol. isocitrate hydro-lyase (cis-aconitate-forming) (EC 4.2.1.3, 4.2.1.4), encoded by NOEMGP_00490 or NOEMGP_01900. KEGG R01900; MetaNetX MNXR95387.
- Citrate <=> H2O + cis-Aconitate in the cytosol. citrate hydro-lyase (cis-aconitate-forming) (EC 4.2.1.3, 4.2.1.4), encoded by NOEMGP_00490 or NOEMGP_01900. KEGG R01325; MetaNetX MNXR95386.
- D-threo-Isocitric acid <=> H2O + cis-Aconitate in the cytosol. isocitrate hydro-lyase (cis-aconitate-forming) (EC 4.2.1.3, 4.2.1.4), encoded by NOEMGP_00490 or NOEMGP_01900.
- D-erythro-Isocitric acid <=> H2O + cis-Aconitate in the cytosol. isocitrate hydro-lyase (cis-aconitate-forming) (EC 4.2.1.3, 4.2.1.4), encoded by NOEMGP_00490 or NOEMGP_01900.
- H+ + ATP + CoA + Itaconate <=> Phosphate + ADP + Itaconyl-CoA in the cytosol. Itaconate:CoA ligase (ADP-forming) (EC 6.2.1.5), no gene assigned. KEGG R02404; MetaNetX MNXR100884.
- Citrate <=> D-threo-Isocitric acid in the cytosol. citrate hydroxymutase (EC 4.2.1.3, 4.2.1.4), encoded by NOEMGP_00490 or NOEMGP_01900.
- Citrate <=> D-erythro-Isocitric acid in the cytosol. citrate hydroxymutase (EC 4.2.1.3, 4.2.1.4), encoded by NOEMGP_00490 or NOEMGP_01900.